tRNA Charging in Escherichia coli str. K-12 substr. MG1655
Subsystem of cys_ana (SBRG/MetPath), a genome-scale metabolic model of Escherichia coli str. K-12 substr. MG1655. It holds 22 reactions and 24 genes.

- L-Alanine + ATP + TRNA(Ala) -> L-Alanyl-tRNA(Ala) + AMP + Diphosphate in the cytosol. Alanyl-tRNA synthetase (EC 6.1.1.7), encoded by alaS [b2697].
- L-Arginine + ATP + TRNA(Arg) -> AMP + L-Arginyl-tRNA(Arg) + Diphosphate in the cytosol. Arginyl-tRNA synthetase (EC 6.1.1.19), encoded by argS [b1876].
- L-Asparagine + ATP + TRNA(Asn) -> AMP + L-Asparaginyl-tRNA(Asn) + Diphosphate in the cytosol. Asparaginyl-tRNA synthetase (EC 6.1.1.22), encoded by asnS [b0930].
- L-Aspartate + ATP + TRNA(Asp) -> AMP + L-Aspartyl-tRNA(Asp) + Diphosphate in the cytosol. Aspartyl-tRNA synthetase (EC 6.1.1.12, 6.1.1.23), encoded by aspS [b1866].
- ATP + L-Cysteine + TRNA(Cys) -> AMP + L-Cysteinyl-tRNA(Cys) + Diphosphate in the cytosol. Cysteinyl-tRNA synthetase (EC 6.1.1.15, 6.1.1.16), encoded by cysS [b0526].
- ATP + L-Glutamine + TRNA(Gln) -> AMP + L-Glutaminyl-tRNA(Gln) + Diphosphate in the cytosol. Glutaminyl-tRNA synthetase (EC 6.1.1.18), encoded by glnS [b0680].
- ATP + Glycine + TRNA(Gly) -> AMP + Glycyl-tRNA(Gly) + Diphosphate in the cytosol. Glycyl-tRNA synthetase (EC 6.1.1.14), encoded by glyS [b3559] and glyQ [b3560].
- ATP + L-Histidine + TRNA(His) -> AMP + L-Histidyl-tRNA(His) + Diphosphate in the cytosol. Histidyl-tRNA synthetase (EC 6.1.1.21), encoded by hisS [b2514].
- ATP + L-Isoleucine + TRNA(Ile) -> AMP + L-Isoleucyl-tRNA(Ile) + Diphosphate in the cytosol. Isoleucyl-tRNA synthetase (EC 6.1.1.5), encoded by ileS [b0026].
- ATP + L-Leucine + TRNA(Leu) -> AMP + L-Leucyl-tRNA(Leu) + Diphosphate in the cytosol. Leucyl-tRNA synthetase (EC 6.1.1.4), encoded by leuS [b0642].
- ATP + L-Lysine + TRNA(Lys) -> AMP + L-Lysine-tRNA (Lys) + Diphosphate in the cytosol. Lysyl-tRNA synthetase (EC 6.1.1.6), encoded by lysU [b4129] or lysS [b2890].
- ATP + L-Methionine + TRNA(Met) -> AMP + L-Methionyl-tRNA (Met) + Diphosphate in the cytosol. Methionyl-tRNA synthetase (EC 6.1.1.10), encoded by metG [b2114].
- 10-Formyltetrahydrofolate + L-Methionyl-tRNA (Met) -> N-Formylmethionyl-tRNA + H+ + 5,6,7,8-Tetrahydrofolate in the cytosol. Methionyl-tRNA formyltransferase (EC 2.1.2.9), encoded by fmt [b3288].
- ATP + L-Phenylalanine + TRNA(Phe) -> AMP + L-Phenylalanyl-tRNA(Phe) + Diphosphate in the cytosol. Phenylalanyl-tRNA synthetase (EC 6.1.1.20), encoded by pheT [b1713] and pheS [b1714].
- ATP + L-Proline + TRNA(Pro) -> AMP + Diphosphate + L-Prolyl-tRNA(Pro) in the cytosol. Prolyl-tRNA synthetase (EC 6.1.1.15), encoded by proS [b0194].
- ATP + L-Serine + TRNA(Ser) -> AMP + Diphosphate + L-Seryl-tRNA(Ser) in the cytosol. Seryl-tRNA synthetase (EC 6.1.1.11), encoded by serS [b0893].
- ATP + L-Serine + TRNA(SeCys) -> AMP + Diphosphate + L-Seryl-tRNA(Sec) in the cytosol. Seryl-tRNA synthetase (selenocystein) (EC 6.1.1.11), encoded by serS [b0893].
- Selenophosphate + L-Seryl-tRNA(Sec) -> H+ + Phosphate + L-Selenocysteinyl-tRNA(Sec) in the cytosol. Selenocysteine synthase (EC 2.9.1.1), encoded by selA [b3591].
- ATP + L-Threonine + TRNA(Thr) -> AMP + Diphosphate + L-Threonyl-tRNA(Thr) in the cytosol. Threonyl-tRNA synthetase (EC 6.1.1.3), encoded by thrS [b1719].
- ATP + TRNA(Trp) + L-Tryptophan -> AMP + Diphosphate + L-Tryptophanyl-tRNA(Trp) in the cytosol. Tryptophanyl-tRNA synthetase (EC 6.1.1.2), encoded by trpS [b3384].
- ATP + TRNA(Tyr) + L-Tyrosine -> AMP + Diphosphate + L-Tyrosyl-tRNA(Tyr) in the cytosol. Tyrosyl-tRNA synthetase (EC 6.1.1.1), encoded by tyrS [b1637].
- ATP + TRNA(Val) + L-Valine -> AMP + Diphosphate + L-Valyl-tRNA(Val) in the cytosol. Valyl-tRNA synthetase (EC 6.1.1.9), encoded by valS [b4258].